filtered-Reactions.tbl (DriesClose/Validation-PaRMMoSaHN): folate transformations II
Organism: an organism or community that the file does not name
11 reactions and 5 genes.

1. 5,10-methylenetetrahydrofolate:NADP+ oxidoreductase, EC 1.5.1.5
   NADP + 5-10-Methylenetetrahydrofolate <-> NADPH + 5-10-Methenyltetrahydrofolate  (cytosol)
   Genes: BPNJPA_09025

2. 5,10-Methenyltetrahydrofolate 5-hydrolase(decyclizing), EC 3.5.4.9
   H2O + 5-10-Methenyltetrahydrofolate <-> H+ + 10-Formyltetrahydrofolate  (cytosol)
   Genes: BPNJPA_09025

3. 5,6,7,8-Tetrahydrofolate:NAD+ oxidoreductase, EC 1.5.1.3, 1.5.1.4
   NAD + Tetrahydrofolate <-> H+ + NADH + Dihydrofolate  (cytosol)
   Genes: BPNJPA_03060 or BPNJPA_06420

4. 5,6,7,8-Tetrahydrofolate:NADP+ oxidoreductase, EC 1.5.1.3, 1.5.1.4
   NADP + Tetrahydrofolate <-> H+ + NADPH + Dihydrofolate  (cytosol)
   Genes: BPNJPA_03060 or BPNJPA_06420

5. Dihydrofolate:NAD+ oxidoreductase, EC 1.5.1.3, 1.5.1.4
   NAD + Dihydrofolate <-> H+ + NADH + Folate  (cytosol)
   Genes: BPNJPA_03060 or BPNJPA_06420

6. Dihydrofolate:NADP+ oxidoreductase, EC 1.5.1.3, 1.5.1.4
   H+ + NADPH + Folate -> NADP + Dihydrofolate  (cytosol)
   Genes: BPNJPA_03060 or BPNJPA_06420

7. 5,6,7,8-tetrahydrofolate:NADP+ oxidoreductase, EC 1.5.1.3, 1.5.1.4
   2 H+ + 2 NADPH + Folate -> 2 NADP + Tetrahydrofolate  (cytosol)
   Genes: BPNJPA_03060 or BPNJPA_06420

8. Formate:tetrahydrofolate ligase (ADP-forming), EC 6.3.4.3
   ATP + Formate + Tetrahydrofolate -> ADP + Phosphate + 10-Formyltetrahydrofolate  (cytosol)
   Genes: BPNJPA_09030

9. 5,10-Methylenetetrahydrofolate:glycine hydroxymethyltransferase, EC 2.1.2.1
   H2O + Glycine + 5-10-Methylenetetrahydrofolate <-> L-Serine + Tetrahydrofolate  (cytosol)
   Genes: BPNJPA_09580

10. 5,10-methylenetetrahydromethanopterin:glycine hydroxymethyltransferase, EC 2.1.2.1
   L-Serine + H4MPT -> H2O + Glycine + 5,10-Methylenetetrahydromethanopterin  (cytosol)
   Genes: BPNJPA_09580 Closed in the default model.

11. 5,6,7,8-Tetrahydrofolate:NAD+ oxidoreductase, EC 1.5.1.3, 1.5.1.4
   2 H+ + 2 NADH + Folate -> 2 NAD + Tetrahydrofolate  (cytosol)
   Genes: BPNJPA_03060 or BPNJPA_06420

Genes: BPNJPA_03060, BPNJPA_06420, BPNJPA_09030, BPNJPA_09580, BPNJPA_09025